A KEGG organism pathway
Organism: Lactococcus lactis subsp. cremoris SK11 (Prokaryotes > Bacteria > Bacilli > Lactococcus)
Projected from a reference pathway through KEGG orthologs, so not all of it need apply to this organism.

Genes:
* LACR_0896: SSU ribosomal protein S1P [K02945]
* LACR_2455: SSU ribosomal protein S2P [K02967]
* LACR_2396: SSU ribosomal protein S3P [K02982]
* LACR_0300: SSU ribosomal protein S4P [K02986]
* LACR_2384: SSU ribosomal protein S5P [K02988]
* LACR_2503: SSU ribosomal protein S6P [K02990]
* LACR_2596: SSU ribosomal protein S7P [K02992]
* LACR_2387: SSU ribosomal protein S8P [K02994]
* LACR_2583: SSU ribosomal protein S9P [K02996]
* LACR_2402: SSU ribosomal protein S10P [K02946]
* LACR_2376: SSU ribosomal protein S11P [K02948]
* LACR_2597: SSU ribosomal protein S12P [K02950]
* LACR_2377: SSU ribosomal protein S13P [K02952]
* LACR_2389: SSU ribosomal protein S14P [K02954]
* LACR_2081: SSU ribosomal protein S15P [K02956]
* LACR_1663: SSU ribosomal protein S16P [K02959]
* LACR_2393: SSU ribosomal protein S17P [K02961]
* LACR_2501: SSU ribosomal protein S18P [K02963]
* LACR_2398: SSU ribosomal protein S19P [K02965]
* LACR_1902: SSU ribosomal protein S20P [K02968]
* LACR_0246: SSU ribosomal protein S21P [K02970]
* LACR_2283: LSU ribosomal protein L1P [K02863]
* LACR_2399: LSU ribosomal protein L2P [K02886]
* LACR_2401: LSU ribosomal protein L4P [K02926]
* LACR_2390: LSU ribosomal protein L5P [K02931]
* LACR_2386: LSU ribosomal protein L6P [K02933]
* LACR_1386: LSU ribosomal protein L12P [K02935]
* LACR_0789: LSU ribosomal protein L9P [K02939]
* LACR_1387: LSU ribosomal protein L10P [K02864]
* LACR_2284: LSU ribosomal protein L11P [K02867]
* LACR_2584: LSU ribosomal protein L13P [K02871]
* LACR_2392: LSU ribosomal protein L14P [K02874]
* LACR_2382: LSU ribosomal protein L15P [K02876]
* LACR_2395: LSU ribosomal protein L16P [K02878]
* LACR_2374: LSU ribosomal protein L17P [K02879]
* LACR_2385: LSU ribosomal protein L18P [K02881]
* LACR_0945: LSU ribosomal protein L19P [K02884]
* LACR_2031: LSU ribosomal protein L20P [K02887]
* LACR_1180: LSU ribosomal protein L21P [K02888]
* LACR_2397: LSU ribosomal protein L22P [K02890]
* LACR_2400: LSU ribosomal protein L23P [K02892]
* LACR_2391: LSU ribosomal protein L24P [K02895]
* LACR_1182: LSU ribosomal protein L27P [K02899]
* LACR_0198: LSU ribosomal protein L28P [K02902]
* LACR_2394: LSU ribosomal protein L29P [K02904]
* LACR_2383: LSU ribosomal protein L30P [K02907]
* LACR_1703: LSU ribosomal protein L31P [K02909]
* LACR_0077: LSU ribosomal protein L32P [K02911]
* LACR_0076: LSU ribosomal protein L33P [K02913]
* LACR_0694: LSU ribosomal protein L33P [K02913]
* LACR_2408: LSU ribosomal protein L33P [K02913]
* LACR_0132: LSU ribosomal protein L34P [K02914]
* LACR_2032: LSU ribosomal protein L35P [K02916]
* LACR_2378: LSU ribosomal protein L36P [K02919]
* LACR_r2494: 16S ribosomal RNA [K01977]
* LACR_r2572: 16S ribosomal RNA [K01977]
* LACR_r0552: 16S ribosomal RNA [K01977]
* LACR_r2609: 16S ribosomal RNA [K01977]
* LACR_r2179: 16S ribosomal RNA [K01977]
* LACR_r2451: 16S ribosomal RNA [K01977]
* LACR_r0554: 23S ribosomal RNA [K01980]
* LACR_r2570: 23S ribosomal RNA [K01980]
* LACR_r2607: 23S ribosomal RNA [K01980]
* LACR_r2492: 23S ribosomal RNA [K01980]
* LACR_r2177: 23S ribosomal RNA [K01980]
* LACR_r2449: 23S ribosomal RNA [K01980]
* LACR_r0555: 5S ribosomal RNA [K01985]
* LACR_r2448: 5S ribosomal RNA [K01985]
* LACR_r2606: 5S ribosomal RNA [K01985]
* LACR_r2491: 5S ribosomal RNA [K01985]
* LACR_r2176: 5S ribosomal RNA [K01985]
* LACR_r2569: 5S ribosomal RNA [K01985]
* LACR_r0025: 5S ribosomal RNA [K01985]

The pathway described above: Ribosome - Lactococcus lactis subsp. cremoris SK11
KEGG pathway llc03010
Class: Genetic Information Processing > Translation
